One subsystem of AGORA2 Enterococcus faecium E1576, a genome-scale metabolic model of Enterococcus faecium E1576, version 2.01: 163 reactions and 111 genes.

reaction | equation | compartment | EC | gene rule | PMID
Demand for ATP, Cytosolic | ATP + H2O => ADP + H+ + phosphate | cytosol | - | - | -
DNA replication | => DNA replication | cytosol | - | OIA_RS09690 and OIA_RS12625 and OIA_RS08225 and OIA_RS12670 and OIA_RS13140 and OIA_RS12420 and OIA_RS08470 and OIA_RS12490 and OIA_RS09720 and OIA_RS08220 and OIA_RS09705 and OIA_RS16180 and OIA_RS16205 and OIA_RS12425 and unknown gene and OIA_RS12385 and OIA_RS12675 and OIA_RS16730 and OIA_RS09710 and OIA_RS09695 and (OIA_RS07905 or OIA_RS15305) and OIA_RS10210 and unknown gene | -
Protein biosynthesis | => Protein biosynthesis | cytosol | - | OIA_RS16265 and OIA_RS09990 and OIA_RS16590 and OIA_RS15280 and OIA_RS07845 and OIA_RS13350 and OIA_RS16045 and OIA_RS14120 and OIA_RS10005 and OIA_RS15340 and OIA_RS10330 and OIA_RS10790 and OIA_RS13620 and OIA_RS16890 and OIA_RS08240 and OIA_RS10040 and OIA_RS17095 and OIA_RS16720 and OIA_RS09725 and OIA_RS09995 and OIA_RS08235 and OIA_RS10010 and (OIA_RS07715 or OIA_RS14290) and OIA_RS14340 and OIA_RS10015 and OIA_RS13345 and OIA_RS07270 and OIA_RS08230 and OIA_RS14975 and OIA_RS16615 and OIA_RS10080 and OIA_RS13340 and OIA_RS09935 and OIA_RS09715 and OIA_RS10030 and OIA_RS09980 and OIA_RS16380 and OIA_RS09735 and OIA_RS07065 and OIA_RS09955 and OIA_RS07865 and OIA_RS14115 and OIA_RS09985 and OIA_RS18210 and unknown gene and OIA_RS10020 and OIA_RS16055 and OIA_RS13145 and OIA_RS14335 and OIA_RS09960 and OIA_RS10050 and OIA_RS07070 and OIA_RS15870 and OIA_RS09940 and OIA_RS10045 and OIA_RS07020 and OIA_RS10470 and OIA_RS07460 and OIA_RS07485 and OIA_RS09970 and OIA_RS10075 and OIA_RS10055 and OIA_RS10035 and (OIA_RS10580 or OIA_RS10025) and OIA_RS09615 and OIA_RS10795 and OIA_RS10085 and OIA_RS14330 and OIA_RS17090 and OIA_RS09685 and OIA_RS10150 and OIA_RS10095 and OIA_RS10000 and OIA_RS16900 and OIA_RS09965 and OIA_RS11425 and OIA_RS09975 | -
RNA transcription | => RNA transcription | cytosol | - | unknown gene and OIA_RS07915 and OIA_RS14510 and OIA_RS07480 and OIA_RS09680 and unknown gene and OIA_RS14505 and OIA_RS17180 and OIA_RS12520 and OIA_RS10090 and OIA_RS12390 and OIA_RS17175 and OIA_RS10205 | -
Boundary reactions, cytosol, leaves the system: 2-(Hydroxymethyl)phenol; 4-Hydroxy-benzyl alcohol; 5-deoxyribose; Hydroquinone; Sodium; teichuronic acid (GlcA + GalNac, 45 repeating unit).
Boundary reactions, cytosol, both ways: 4,5-dihydroxy-2,3-pentanedione; Produced biomass; Peptidoglycan polymer (n-1 subunits).
Boundary reactions, extracellular space, both ways: 1,2-Diacyl-sn-glycerol (dioctadecanoyl, n-C18:0); 1,5-Diaminopentane; 2-Oxobutanoate; L-dopa; 4-Aminobutanoate; 4-Amino-5-hydroxymethyl-2-methylpyrimidine; 7-Aminoclonazepam; chenodeoxycholate; Acetate; Acetaldehyde; N-acetyl-D-glucosamine; (R)-Acetoin; Adenosine; Adenosylcobalamin; D-alanine; L-alanine; L-alanyl-L-aspartate; L-alanyl-L-glutamine; L-alanyl-L-glutamate; L-alanylglycine; L-alanyl-L-histidine; L-alanyl-L-leucine; L-alanyl-L-threonine; 7-Amino Nitrozepam; L-arabinose; Arabinotriose; Arbutin; L-arginine; Arsenobetaine; Biotin; calcium(2+); Cadmium; cellobiose; L-cysteinylglycine; Chloramphenicol; Choline; Cholate; Choline sulfate; Chloride; Carbon dioxide; Co2+; L-Carnitine; crotonobetaine; Cu2+; Clonazepam; Gemcitabine; 2,2-Difluorodeoxyuridine; glycochenodeoxycholate; 1,4-Dihydroxy-2-naphthoate; Dopamine; 2-deoxy-D-ribose; Ethanol; Fe2+; Fe3+; Ferrichrome; Folate; Formate; D-Fructose; D-Galactose; galactitol; D-Glucosamine; gamma-butyrobetaine; glycocholate; D-glucose; L-glutamine; L-glutamate; Glycine; Glycyl-L-asparagine; Glycyl-L-aspartate; glycine betaine; Glycerol; Gly-Cys; Glycyl-L-glutamine; Glycyl-L-glutamate; Glycylleucine; Glycyl-L-methionine; Glycylphenylalanine; Glycylproline; Glycyl-L-tyrosine; proton; Water; Hg2+; L-histidine; Hypoxanthine; L-isoleucine; potassium; Kestose (2 fru, 1 glc inulin-type fructo-oligosaccharide); Kestopentaose (4 fru, 1 glc inulin-type fructo-oligosaccharide); Kestotetraose (3 fru, 1 glc inulin-type fructo-oligosaccharide); D-lactate; L-lactate; Lactulose; Lactose; L-leucine; L-lysine; Maltose; Maltohexaose; maltotriose; D-Mannose; mannotriose (beta-1,4); D-Methionine; L-methionine; L-methionyl-L-alanine; L-methionine-R-sulfoxide; L-Methionine Sulfoxide; magnesium; Mn2+; D-Mannitol; Menaquinone 7; Menaquinone 8; Sodium; Nicotinate; Nitrosochloramphenicol; Ammonium; Nitrite; Nitrazepam, Benzalin, Neozepam; O2; Ornithine; Lead; Protoheme; hydrogenphosphate; (R)-Pantothenate; L-proline; Putrescine; Ubiquinone-8; D-ribose; Riboflavin; Salicin; D-glucitol; D-serine; L-serine; Siroheme; sulfate; Spermidine; Succinate; Sucrose; Taurine; taurocholate; taurochenodeoxycholate; Thiamin; L-threonine; Trehalose; L-tryptophan; Tyramine; L-tyrosine; uracil; L-valine; Xanthine; aldehydo-D-xylose; Zinc.

Genes: OIA_RS09690, OIA_RS12625, OIA_RS08225, OIA_RS12670, OIA_RS13140, OIA_RS12420, OIA_RS08470, OIA_RS12490, OIA_RS09720, OIA_RS08220, OIA_RS09705, OIA_RS16180, OIA_RS16205, OIA_RS12425, OIA_RS12385, OIA_RS12675, OIA_RS16730, OIA_RS09710, OIA_RS09695, OIA_RS07905, OIA_RS15305, OIA_RS10210, OIA_RS16265, OIA_RS09990, OIA_RS16590, OIA_RS15280, OIA_RS07845, OIA_RS13350, OIA_RS16045, OIA_RS14120, OIA_RS10005, OIA_RS15340, OIA_RS10330, OIA_RS10790, OIA_RS13620, OIA_RS16890, OIA_RS08240, OIA_RS10040, OIA_RS17095, OIA_RS16720, OIA_RS09725, OIA_RS09995, OIA_RS08235, OIA_RS10010, OIA_RS07715, OIA_RS14290, OIA_RS14340, OIA_RS10015, OIA_RS13345, OIA_RS07270, OIA_RS08230, OIA_RS14975, OIA_RS16615, OIA_RS10080, OIA_RS13340, OIA_RS09935, OIA_RS09715, OIA_RS10030, OIA_RS09980, OIA_RS16380, OIA_RS09735, OIA_RS07065, OIA_RS09955, OIA_RS07865, OIA_RS14115, OIA_RS09985, OIA_RS18210, OIA_RS10020, OIA_RS16055, OIA_RS13145, OIA_RS14335, OIA_RS09960, OIA_RS10050, OIA_RS07070, OIA_RS15870, OIA_RS09940, OIA_RS10045, OIA_RS07020, OIA_RS10470, OIA_RS07460, OIA_RS07485, OIA_RS09970, OIA_RS10075, OIA_RS10055, OIA_RS10035, OIA_RS10580, OIA_RS10025, OIA_RS09615, OIA_RS10795, OIA_RS10085, OIA_RS14330, OIA_RS17090, OIA_RS09685, OIA_RS10150, OIA_RS10095, OIA_RS10000, OIA_RS16900, OIA_RS09965, OIA_RS11425, OIA_RS09975, OIA_RS07915, OIA_RS14510, OIA_RS07480, OIA_RS09680, OIA_RS14505, OIA_RS17180, OIA_RS12520, OIA_RS10090, OIA_RS12390, OIA_RS17175, OIA_RS10205

Subsystem: Exchange/demand reaction